Lipopolysaccharide biosynthesis in Lactobacillus johnsonii
Subsystem of Lactobacillus_johnsonii_MAG_01__testmultiplegenomes_RAST_fbamodel_SEED_model (TheMEMOLab/SalmonMicrobialGenomeAtlas_SMGA), a genome-scale metabolic model of Lactobacillus johnsonii. It holds 16 reactions.
The model file names no subsystems; reactions are grouped by the subsystem or pathway that their identifiers have in BiGG, VMH, KEGG or MetaCyc, so a group may be only a fragment of its pathway.

1. CTP:3-deoxy-D-manno-octulosonate cytidylyltransferase, EC 2.7.7.38
   KDO + CTP -> PPi + H+ + CMP-KDO  (cytosol_0)
   Genes: unknown gene

2. CMP 3 deoxy D manno oct 2 ulosonate lipid IVA 3 deoxy D manno oct 2 ulosonate transferase, EC 2.4.99.12
   Lipid IV(A) + CMP-KDO -> CMP + KDO-lipid IV(A) + H+  (cytosol_0)
   Genes: unknown gene

3. CMP 3 deoxy D manno oct 2 ulosonate KDO lipid IVA 3 deoxy D manno oct 2 ulosonate transferase, EC 2.4.99.13
   CMP-KDO + KDO-lipid IV(A) -> H+ + kdo2-lipid iva + CMP  (cytosol_0)
   Genes: unknown gene

4. Endotoxin Synthesis (lauroyl transferase), EC 2.3.1.-, 2.3.1.241
   Dodecanoyl-ACP + kdo2-lipid iva -> Lauroyl-KDO2-lipid IV(A) + ACP  (cytosol_0)
   Genes: unknown gene

5. Endotoxin Synthesis (myristoyl transferase), EC 2.3.1.-
   Lauroyl-KDO2-lipid IV(A) + Myristoyl-ACP -> kdo2-lipid a + ACP  (cytosol_0)
   Genes: unknown gene

6. 3 Hydroxytetradecanoly acyl carrier protein UDP N acetyl glucosamine 3 O 3 hydroxytetradecanoyltransferase, EC 2.3.1.129
   UDP-N-acetylglucosamine + H+ + HMA -> ACP + UDP-3-O-(beta-hydroxymyristoyl)-N-acetylglucosamine  (cytosol_0)
   Genes: unknown gene

7. UDP 3 O 3R 3 hydroxymyristoyl N acetylglucosamine amidohydrolase, EC 3.5.1.108
   UDP-3-O-(beta-hydroxymyristoyl)-N-acetylglucosamine + H2O -> UDP-3-O-(beta-hydroxymyristoyl)-D-glucosamine + Acetate  (cytosol_0)
   Genes: unknown gene

8. 3R 3 hydroxymyristoyl acyl carrier protein UDP 3 O 3R 3 hydroxymyristoyl alpha D glucosamine N acetyltransferase, EC 2.3.1.191
   HMA + UDP-3-O-(beta-hydroxymyristoyl)-D-glucosamine -> UDP-2,3-bis(3-hydroxytetradecanoyl)glucosamine + ACP  (cytosol_0)
   Genes: unknown gene

9. UDP 2 3 bis3 hydroxytetradecanoylglucosamine 2 3 bis 3 hydroxytetradecanoyl alpha D glucosaminyl 1 phosphate 2 3 bis3 hydroxytetradecanoyl glucosaminyltransferase, EC 2.4.1.182
   Lipid X + UDP-2,3-bis(3-hydroxytetradecanoyl)glucosamine -> UDP + Lipid A disaccharide  (cytosol_0)
   Genes: unknown gene

10. ATP 2 3 2 3 tetrakis3 hydroxytetradecanoyl D glucosaminyl beta D 1 6 glucosaminyl alpha phosphate 4 O phosphotransferase, EC 2.7.1.130
   ATP + Lipid A disaccharide -> Lipid IV(A) + H+ + ADP  (cytosol_0)
   Genes: unknown gene

11. UDP 2 3 bis3R 3 hydroxymyristoyl alpha D glucosamine 2 3 bis3R 3 hydroxymyristoyl beta D glucosaminyl 1 phosphate phosphohydrolase, EC 3.6.1.54
   UDP-2,3-bis(3-hydroxytetradecanoyl)glucosamine + H2O -> UMP + 2 H+ + Lipid X  (cytosol_0)
   Genes: unknown gene

12. D glycero beta D manno heptose 7 phosphate aldose ketose isomerase, EC 5.3.1.28
   Sedoheptulose7-phosphate -> D-Glycero-D-manno-heptose7-phosphate  (cytosol_0)
   Genes: unknown gene

13. ATP D glycero beta D manno heptose 7 phosphate 1 phosphotransferase, EC 2.7.1.167
   D-Glycero-D-manno-heptose7-phosphate + ATP -> D-Glycero-D-manno-heptose1-7-bisphosphate + ADP + H+  (cytosol_0)
   Genes: unknown gene

14. D glycero beta D manno heptose 1 7 bisphosphate 7 phosphohydrolase, EC 3.1.3.82
   H2O + D-Glycero-D-manno-heptose1-7-bisphosphate -> Phosphate + D-Glycero-D-manno-heptose1-phosphate  (cytosol_0)
   Genes: unknown gene

15. ATP D glycero beta D manno heptose 1 phosphate adenylyltransferase, EC 2.7.7.70
   ATP + D-Glycero-D-manno-heptose1-phosphate -> PPi + ADP-D-glycero-D-manno-heptose  (cytosol_0)
   Genes: unknown gene

16. ADP-D-glycero-D-manno-heptose 6-epimerase, EC 5.1.3.20
   ADP-D-glycero-D-manno-heptose -> ADP-L-glycero-D-manno-heptose  (cytosol_0)
   Genes: unknown gene